D-Arginine and D-ornithine metabolism in Thiobacillus denitrificans (strain ATCC 25259)
Subsystem of Path2Models BMID000000140275, a genome-scale metabolic model of Thiobacillus denitrificans (strain ATCC 25259). It holds 3 reactions and 1 gene.
The model assigns no subsystems; reactions are grouped by the KEGG pathway of their KEGG reaction, so a group may be only a fragment of its pathway. Arrows are two-way because the pipeline did not curate directions.

1. D-Arginine:2-oxoglutarate aminotransferase (MNXR15203_i), EC 2.6.1.21
   D-argininium(1+) + a 2-oxocarboxylate <-> 5-guanidino-2-oxopentanoate + a D-amino acid  (intracellular)
   Genes: Tbd_0267

2. D-Ornithine:2-oxoglutarate aminotransferase (MNXR15056_i), EC 2.6.1.21
   D-ornithinium(1+) + a 2-oxocarboxylate <-> 5-amino-2-oxopentanoic acid zwitterion + a D-amino acid  (intracellular)
   Genes: Tbd_0267

3. D-Ornithine:oxygen oxidoreductase (deaminating) (MNXR1771_i), EC 1.4.3.3
   NH4(+) + 5-amino-2-oxopentanoic acid zwitterion + hydrogen peroxide <-> D-ornithinium(1+) + H2O + dioxygen  (intracellular)
   Genes: Tbd_0267